One subsystem of AGORA2 Acinetobacter junii SH205, a genome-scale metabolic model of Acinetobacter junii SH205, version 2.01: 3 reactions and 2 genes.

1. Guanine Phosphoribosyltransferase, EC 2.4.2.22, 2.4.2.7, 2.4.2.8
   Guanine + 5-Phospho-alpha-D-ribose 1-diphosphate → GMP + Diphosphate  (cytosol)
   Genes: 575587.3.peg.3054

2. Hypoxanthine Phosphoribosyltransferase (Hypoxanthine), EC 2.4.2.8
   Hypoxanthine + 5-Phospho-alpha-D-ribose 1-diphosphate → IMP + Diphosphate  (cytosol)
   Genes: 575587.3.peg.3054

3. uracil phosphoribosyltransferase, EC 2.4.2.9
   5-Phospho-alpha-D-ribose 1-diphosphate + uracil → Diphosphate + UMP  (cytosol)
   Genes: 575587.3.peg.1705

Subsystem: Nucleotide salvage pathway